AGORA2 Enterococcus faecium E1620: Cell wall biosynthesis
Organism: Enterococcus faecium E1620
57 reactions and 26 genes.

reaction | equation | compartment | EC | gene rule | PMID
CDPGLYCGPT: CDP-glycerol polyglycerophosphate glycerophosphotransferase | N-Acetyl-beta-D-mannosaminyl-1,4-N-acetyl-D- glucosaminyldiphosphoundecaprenol + 45 CDPglycerol ⇌ 45 CMP + 45 H+ + Prenol-45n teichoic acid | cytosol | - | - | -
ALAPGPL: D-alanine-polyphosphoribitol ligase | 45 D-alanine + 45 ATP + Prenol-45n teichoic acid → 45 AMP + 45 H2O + 45 Diphosphate + Prenol-45n teichoic acid-alanine substituted | cytosol | - | (OIK_RS10300 or OIK_RS10295) and OIK_RS10315 and OIK_RS10310 and OIK_RS10305 | -
TECAAE: Teichoic acid D-alanine substituted export | Peptidoglycan polymer (n-1 subunits) + Prenol-45n teichoic acid-alanine substituted ⇌ glycerol teichoic acid (n=45), linked, D-ala substituted + Undecaprenyl phosphate | cytosol | - | (OIK_RS10740 or OIK_RS16575) and OIK_RS10735 | -
ACGAMT: UDP-N-acetylglucosamine:undecaprenylphosphate N-acetylglucosamine -1-phosphate transferase | UDP-N-acetyl-alpha-D-glucosamine(2-) + Undecaprenyl phosphate → UMP + Undecaprenyl diphospho N-acetyl-glucosamine | cytosol | 2.7.8.33 | OIK_RS10685 | -
TECA4S: Minor teichoic acid synthesis (n=30) | H2O + 30 UDP-N-acetyl-D-galactosamine(2-) + 30 UDPglucose ⇌ minor teichoic acid (acetylgalactosamine glucose phosphate, n=30) + 30 UDP + 30 UMP | cytosol | - | - | -
PAPPT2: phospho-N-acetylmuramoyl-pentapeptide-transferase (gamma-glutamate) | UDP-N-acetylmuramoyl-L-alanyl-gamma-D-glutamyl-L-lysyl-D-alanyl-D-alanine + Undecaprenyl phosphate → Undecaprenyl-diphospho-N-acetylmuramoyl-L-alanyl-gamma-D-glutamyl-L-lysyl-D-alanyl-D-alanine + UMP | cytosol | 2.7.8.13 | OIK_RS10515 | -
UAGPT2: UDP-N-acetylglucosamine-N-acetylmuramyl-(pentapeptide)pyrophosphoryl-undecaprenol N-acetylglucosamine transferase | Undecaprenyl-diphospho-N-acetylmuramoyl-L-alanyl-gamma-D-glutamyl-L-lysyl-D-alanyl-D-alanine + UDP-N-acetyl-alpha-D-glucosamine(2-) → H+ + Undecaprenyl-diphospho-N-acetylmuramoyl-(N-acetylglucosamine)-L-alanyl-gamma-D-glutamyl-L-lysyl-D-alanyl-D-alanine + UDP | cytosol | 2.4.1.227 | OIK_RS10525 | -
GLNSP2: glutamine synthetase (uaaGgla) | ATP + Ammonium + Undecaprenyl-diphospho-N-acetylmuramoyl-(N-acetylglucosamine)-L-alanyl-gamma-D-glutamyl-L-lysyl-D-alanyl-D-alanine → ADP + H+ + phosphate + Undecaprenyl-diphospho-N-acetylmuramoyl-(N-acetylglucosamine)-L-alanyl-D-isoglutaminyl-L-lysyl-D-alanyl-D-alanine | cytosol | 6.3.1.2 | OIK_RS10125 | -
PAPPT3: phospho-N-acetylmuramoyl-pentapeptide-transferase (meso-2,6-diaminopimelate) | Undecaprenyl phosphate + UDP-N-acetylmuramoyl-L-alanyl-D-glutamyl-meso-2,6-diaminopimeloyl-D-alanyl-D-alanine → Undecaprenyl-diphospho-N-acetylmuramoyl-L-alanyl-D-glutamyl-meso-2,6-diaminopimeloyl-D-alanyl-D-alanine + UMP | cytosol | 2.7.8.13 | OIK_RS10515 | -
UAGPT3: UDP-N-acetylglucosamine-N-acetylmuramyl-(pentapeptide)pyrophosphoryl-undecaprenol N-acetylglucosamine transferase | UDP-N-acetyl-alpha-D-glucosamine(2-) + Undecaprenyl-diphospho-N-acetylmuramoyl-L-alanyl-D-glutamyl-meso-2,6-diaminopimeloyl-D-alanyl-D-alanine → H+ + Undecaprenyl-diphospho-N-acetylmuramoyl-(N-acetylglucosamine)-L-ala-D-glu-meso-2,6-diaminopimeloyl-D-ala-D-ala + UDP | cytosol | 2.4.1.227 | OIK_RS10525 | -
GLNSP3: glutamine synthetase (uaagmda) | ATP + Ammonium + Undecaprenyl-diphospho-N-acetylmuramoyl-(N-acetylglucosamine)-L-ala-D-glu-meso-2,6-diaminopimeloyl-D-ala-D-ala → ADP + H+ + phosphate + Undecaprenyl-diphospho-N-acetylmuramoyl-(N-acetylglucosamine)-L-alanyl-D-glutaminyl-meso-2,6-diaminopimeloyl-D-alanyl-D-alanine | cytosol | 6.3.1.2 | OIK_RS10125 | -
PEPGLY: Peptidoglycan subunit synthesis | Peptidoglycan polymer (n-1 subunits) + H+ + Undecaprenyl-diphospho-N-acetylmuramoyl-(N-acetylglucosamine)-L-ala-D-glu-meso-2,6-diaminopimeloyl-D-ala-D-ala → Peptidoglycan polymer (n subunits) + CO2 + Undecaprenyl diphosphate | cytosol | - | OIK_RS06960 or OIK_RS17125 or OIK_RS12590 | -
UDCPDP: undecaprenyl-diphosphatase | H2O + Undecaprenyl diphosphate → H+ + phosphate + Undecaprenyl phosphate | cytosol | 3.6.1.27 | OIK_RS12245 | -
TECAGE: Teichoic acid glucose substituted export | Peptidoglycan polymer (n-1 subunits) + Prenol-45n teichoic acid-glucose substituted ⇌ glycerol teichoic acid (n=45), linked, glucose substituted + Undecaprenyl phosphate | cytosol | - | (OIK_RS10740 or OIK_RS16575) and OIK_RS10735 | -
TECAUE: Teichoic acid unsubstituted export | Peptidoglycan polymer (n-1 subunits) + Prenol-45n teichoic acid ⇌ glycerol teichoic acid (n=45), linked, unsubstituted + Undecaprenyl phosphate | cytosol | - | OIK_RS10735 and (OIK_RS10740 or OIK_RS16575) | -
PGPGT: Polyglycerol-phosphate alpha-glucosyltransferase | Prenol-45n teichoic acid + 45 UDPglucose ⇌ 45 H+ + Prenol-45n teichoic acid-glucose substituted + 45 UDP | cytosol | - | - | -
G1PACT: glucosamine-1-phosphate N-acetyltransferase | Acetyl-CoA + D-Glucosamine 1-phosphate → N-Acetyl-D-glucosamine 1-phosphate + CoA + H+ | cytosol | 2.3.1.157 | 1138904.3.2215_5_4.peg | -
GLNSP1: glutamine synthetase (uaaAgld) | ATP + Ammonium + Undecaprenyl-diphospho-N-acetylmuramoyl-(N-acetylglucosamine)-L-alanyl-D-glutamyl-L-lysyl-D-alanyl-D-alanine → ADP + H+ + phosphate + Undecaprenyl-diphospho-N-acetylmuramoyl-(N-acetylglucosamine)-L-alanyl-D-glutaminyl-L-lysyl-D-alanyl-D-alanine | cytosol | 6.3.1.2 | OIK_RS10125 | -
HDG3PACT: Hexadecanoyl(palmitoyl)-glycerol-3-phosphate O-acyltransferase | Glycerol 3-phosphate + fa6coa,Iso-C16:0 CoA Isohexadecanoyl-CoA ⇌ 1-hexadecanoyl-sn-glycerol 3-phosphate + CoA | cytosol | - | OIK_RS11720 and OIK_RS15085 | -
IHDUDPMG: isoheptadecanoyl-UDP-glucosyltransferase (monoglucosyl) | 1,2-Diisoheptadecanoyl-sn-glycerol + UDPglucose ⇌ H+ + Monoglucosyl-1,2 diisoheptadecanoylglycerol + UDP | cytosol | - | - | -
IHDUDPG: isoheptadecanoyl-UDP-glucosyltransferase (diglucosyl) | Monoglucosyl-1,2 diisoheptadecanoylglycerol + UDPglucose ⇌ Diglucosyl-1,2 diisoheptadecanoylglycerol + H+ + UDP | cytosol | - | - | -
TECA1SI17: isoheptadecanoyl-lipoteichoic acid synthesis (n=24), linked, unsubstituted | 24 CDPglycerol + Diglucosyl-1,2 diisoheptadecanoylglycerol ⇌ 24 CMP + 24 H+ + Isoheptadecanoyllipoteichoic acid (n=24), linked, unsubstituted | cytosol | 2.7.8.12 | - | -
TECA2SI17: Isoheptadecanoyl-lipoteichoic acid synthesis n=24 linked glucose substituted | Isoheptadecanoyllipoteichoic acid (n=24), linked, unsubstituted + 24 UDPglucose ⇌ 24 H+ + Isoheptadecanoyllipoteichoic acid (n=24), linked, glucose substituted + 24 UDP | cytosol | - | - | -
TECA3SI17: Isoheptadecanoyl-lipoteichoic acid synthesis n=24 unlinked D-alanine substituted | 24 D-alanine + 24 ATP + Isoheptadecanoyllipoteichoic acid (n=24), linked, unsubstituted → 24 AMP + 24 H2O + Isoheptadecanoyllipoteichoic acid (n=24), linked, D-alanine substituted + 24 Diphosphate | cytosol | - | OIK_RS10315 | -
TECA5SI17: isoheptadecanoyl-lipoteichoic acid synthesis (n=24), linked, N-acetylglucosamine substituted | Isoheptadecanoyllipoteichoic acid (n=24), linked, unsubstituted + 24 UDP-N-acetyl-alpha-D-glucosamine(2-) ⇌ 24 H+ + Isoheptadecanoyllipoteichoic acid (n=24), linked, N-acetyl-D-glucosamine + 24 UDP | cytosol | 2.7.8.- | OIK_RS10685 | -
PGAMT: phosphoglucosamine mutase | D-Glucosamine 1-phosphate ⇌ D-Glucosamine 6-phosphate | cytosol | 5.4.2.10 | 1138904.3.608_3.peg or 1138904.3.85_3.peg | -
SGAT: Stearoyl-glycerol-3-phosphate O-acyltransferase | Glycerol 3-phosphate + Stearoyl-CoA (n-C18:0CoA) → 1-octadecanoyl-sn-glycerol 3-phosphate + CoA | cytosol | - | OIK_RS11720 and OIK_RS15085 | -
SUDPMGT: Stearoyl-UDP-glucosyltransferase monoglucosyl | 1,2-Diacyl-sn-glycerol (dioctadecanoyl, n-C18:0) + UDPglucose → H+ + Monoglucosyl-1,2 distearoylglycerol + UDP | cytosol | - | - | -
SUDPDGT: Stearoyl-UDP-glucosyltransferase diglucosyl | Monoglucosyl-1,2 distearoylglycerol + UDPglucose → Diglucosyl-1,2 distearoylglycerol + H+ + UDP | cytosol | - | - | -
TECA1S180: stearoyl-lipoteichoic acid synthesis (n=24), linked, unsubstituted | 24 CDPglycerol + Diglucosyl-1,2 distearoylglycerol ⇌ 24 CMP + 24 H+ + Stearoyllipoteichoic acid (n=24), linked, unsubstituted | cytosol | 2.7.8.12 | - | -
TECA2S180: Stearoyl-lipoteichoic acsd synthesis n=24 linked glucose substituted | Stearoyllipoteichoic acid (n=24), linked, unsubstituted + 24 UDPglucose ⇌ 24 H+ + Stearoyllipoteichoic acid (n=24), linked, glucose substituted + 24 UDP | cytosol | - | - | -
TECA3S180: Stearoyl-lipoteichoic acid synthesis n=24 unlinked D-alanine substituted | 24 D-alanine + 24 ATP + Stearoyllipoteichoic acid (n=24), linked, unsubstituted → 24 AMP + 24 H2O + 24 Diphosphate + Stearoyllipoteichoic acid (n=24), linked, D-alanine substituted | cytosol | - | OIK_RS10315 | -
TECA5S180: stearoyl-lipoteichoic acid synthesis (n=24), linked, N-acetylglucosamine substituted | Stearoyllipoteichoic acid (n=24), linked, unsubstituted + 24 UDP-N-acetyl-alpha-D-glucosamine(2-) ⇌ 24 H+ + Stearoyllipoteichoic acid (n=24), linked, N-acetyl-D-glucosamine + 24 UDP | cytosol | 2.7.8.- | OIK_RS10685 | -
TDG3PACT: Tetradecanoyl-CoA(myristoyl)-glycerol-3-phosphate O-acyltransferase | Glycerol 3-phosphate + Tetradecanoyl-CoA (n-C14:0CoA) ⇌ 1-tetradecanoyl-sn-glycerol 3-phosphate + CoA | cytosol | - | OIK_RS11720 and OIK_RS15085 | -
TDPDRE: DTDP-4-Dehydrorhamnose 3, 5-Epimerase | dTDP-4-dehydro-6-deoxy-alpha-D-glucose(2-) → dTDP-4-dehydro-6-deoxy-L-mannose(2-) | cytosol | 5.1.3.13 | OIK_RS10710 | -
TECA1SAI17: anteisoheptadecanoyl-lipoteichoic acid synthesis (n=24), linked, unsubstituted | 24 CDPglycerol + Diglucosyl-1,2 dianteisoheptadecanoylglycerol ⇌ Anteisoheptadecanoyllipoteichoic acid (n=24), linked, unsubstituted + 24 CMP + 24 H+ | cytosol | 2.7.8.12 | - | -
TECA2SAI17: Anteisoheptadecanoyl-lipoteichoic acid synthesis n=24 linked glucose substituted | Anteisoheptadecanoyllipoteichoic acid (n=24), linked, unsubstituted + 24 UDPglucose ⇌ Anteisoheptadecanoyllipoteichoic acid (n=24), linked, glucose substituted + 24 H+ + 24 UDP | cytosol | - | - | -
TECA3SAI17: Anteisoheptadecanoyl-lipoteichoic acid synthesis n=24 unlinked D-alanine substituted | Anteisoheptadecanoyllipoteichoic acid (n=24), linked, unsubstituted + 24 D-alanine + 24 ATP → Anteisoheptadecanoyllipoteichoic acid (n=24), linked, D-alanine substituted + 24 AMP + 24 H2O + 24 Diphosphate | cytosol | - | OIK_RS10315 | -
TECA5SAI17: anteisoheptadecanoyl-lipoteichoic acid synthesis (n=24), linked, N-acetylglucosamine substituted | Anteisoheptadecanoyllipoteichoic acid (n=24), linked, unsubstituted + 24 UDP-N-acetyl-alpha-D-glucosamine(2-) ⇌ Anteisoheptadecanoyllipoteichoic acid (n=24), linked, N-acetyl-D-glucosamine + 24 H+ + 24 UDP | cytosol | 2.7.8.- | OIK_RS10685 | -
TECA3S140: Myristoyl-lipoteichoic acid synthesis n=24 unlinked D-alanine substituted | 24 D-alanine + 24 ATP + Myristoyllipoteichoic acid (n=24), linked, unsubstituted → 24 AMP + 24 H2O + Myristoyllipoteichoic acid (n=24), linked, D-alanine substituted + 24 Diphosphate | cytosol | - | OIK_RS10315 | -
TECA3S160: Palmitoyl-lipoteichoic acid synthesis n=24 unlinked D-alanine substituted | 24 D-alanine + 24 ATP + Palmitoyllipoteichoic acid (n=24), linked, unsubstituted → 24 AMP + 24 H2O + Palmitoyllipoteichoic acid (n=24), linked, D-alanine substituted + 24 Diphosphate | cytosol | - | OIK_RS10315 | -
TECA3SAI15: Anteisopentadecanoyl-lipoteichoic acid synthesis n=24 unlinked D-alanine substituted | Anteisopentadecanoyllipoteichoic acid (n=24), linked, unsubstituted + 24 D-alanine + 24 ATP → Anteisopentadecanoyllipoteichoic acid (n=24), linked, D-alanine substituted + 24 AMP + 24 H2O + 24 Diphosphate | cytosol | - | OIK_RS10315 | -
TECA3SI14: Isotetradecanoyl-lipoteichoic acid synthesis n=24 unlinked D-alanine substituted | 24 D-alanine + 24 ATP + Isotetradecanoyllipoteichoic acid (n=24), linked, unsubstituted → 24 AMP + 24 H2O + Isotetradecanoyllipoteichoic acid (n=24), linked, D-alanine substituted + 24 Diphosphate | cytosol | - | OIK_RS10315 | -
TECA3SI15: Isopentadecanoyl-lipoteichoic acid synthesis n=24 unlinked D-alanine substituted | 24 D-alanine + 24 ATP + Isopentadecanoyllipoteichoic acid (n=24), linked, unsubstituted → 24 AMP + 24 H2O + Isopentadecanoyllipoteichoic acid (n=24), linked, D-alanine substituted + 24 Diphosphate | cytosol | - | OIK_RS10315 | -
TECA3SI16: Isohexadecanoyl-lipoteichoic acid synthesis n=24 unlinked D-alanine substituted | 24 D-alanine + 24 ATP + Isohexadecanoyllipoteichoic acid (n=24), linked, unsubstituted → 24 AMP + 24 H2O + Isohexadecanoyllipoteichoic acid (n=24), linked, D-alanine substituted + 24 Diphosphate | cytosol | - | OIK_RS10315 | -
TECA5S140: myristoyl-lipoteichoic acid synthesis (n=24), linked, N-acetylglucosamine substituted | Myristoyllipoteichoic acid (n=24), linked, unsubstituted + 24 UDP-N-acetyl-alpha-D-glucosamine(2-) ⇌ 24 H+ + Myristoyllipoteichoic acid (n=24), linked, N-acetyl-D-glucosamine + 24 UDP | cytosol | 2.7.8.- | OIK_RS10685 | -
TECA5S160: palmitoyl-lipoteichoic acid synthesis (n=24), linked, N-acetylglucosamine substituted | Palmitoyllipoteichoic acid (n=24), linked, unsubstituted + 24 UDP-N-acetyl-alpha-D-glucosamine(2-) ⇌ 24 H+ + Palmitoyllipoteichoic acid (n=24), linked, N-acetyl-D-glucosamine + 24 UDP | cytosol | 2.7.8.- | OIK_RS10685 | -
TECA5SAI15: anteisopentadecanoyl-lipoteichoic acid synthesis (n=24), linked, N-acetylglucosamine substituted | Anteisopentadecanoyllipoteichoic acid (n=24), linked, unsubstituted + 24 UDP-N-acetyl-alpha-D-glucosamine(2-) ⇌ Anteisopentadecanoyllipoteichoic acid (n=24), linked, N-acetyl-D-glucosamine + 24 H+ + 24 UDP | cytosol | 2.7.8.- | OIK_RS10685 | -
TECA5SI14: isotetradecanoyl-lipoteichoic acid synthesis (n=24), linked, N-acetylglucosamine substituted | Isotetradecanoyllipoteichoic acid (n=24), linked, unsubstituted + 24 UDP-N-acetyl-alpha-D-glucosamine(2-) ⇌ 24 H+ + Isotetradecanoyllipoteichoic acid (n=24), linked, N-acetyl-D-glucosamine + 24 UDP | cytosol | 2.7.8.- | OIK_RS10685 | -
TECA5SI15: isopentadecanoyl-lipoteichoic acid synthesis (n=24), linked, N-acetylglucosamine substituted | Isopentadecanoyllipoteichoic acid (n=24), linked, unsubstituted + 24 UDP-N-acetyl-alpha-D-glucosamine(2-) ⇌ 24 H+ + Isopentadecanoyllipoteichoic acid (n=24), linked, N-acetyl-D-glucosamine + 24 UDP | cytosol | 2.7.8.- | OIK_RS10685 | -
TECA5SI16: isohexadecanoyl-lipoteichoic acid synthesis (n=24), linked, N-acetylglucosamine substituted | Isohexadecanoyllipoteichoic acid (n=24), linked, unsubstituted + 24 UDP-N-acetyl-alpha-D-glucosamine(2-) ⇌ 24 H+ + Isohexadecanoyllipoteichoic acid (n=24), linked, N-acetyl-D-glucosamine + 24 UDP | cytosol | 2.7.8.- | OIK_RS10685 | -
UAPGR: UDP-N-acetylenolpyruvoylglucosamine reductase | H+ + NADPH + UDP-N-acetyl-3-O-(1-carboxyvinyl)-D-glucosamine → NADP+ + UDP-N-acetylmuramate | cytosol | 1.1.1.158 | OIK_RS07705 | -
UAMAS: UDP-N-acetylmuramoyl-L-alanine synthetase | L-alanine + ATP + UDP-N-acetylmuramate → ADP + H+ + phosphate + UDP-N-acetylmuramoyl-L-alanine | cytosol | 6.3.2.8 | OIK_RS05545 | -
UAMAGS: UDP-N-acetylmuramoyl-L-alanyl-D-glutamate synthetase | ATP + D-Glutamate + UDP-N-acetylmuramoyl-L-alanine → ADP + H+ + phosphate + UDP-N-acetylmuramoyl-L-alanyl-D-glutamate | cytosol | 6.3.2.9 | OIK_RS10520 | -
UAAGDS: UDP-N-acetylmuramoyl-L-alanyl-D-glutamyl-meso-2,6-diaminopimelate synthetase | meso-2,6-Diaminoheptanedioate + ATP + UDP-N-acetylmuramoyl-L-alanyl-D-glutamate → ADP + H+ + phosphate + UDP-N-acetylmuramoyl-L-alanyl-D-gamma-glutamyl-meso-2,6-diaminopimelate | cytosol | 6.3.2.13 | - | -
UGMDDS: UDP-N-acetylmuramoyl-L-alanyl-D-glutamyl-meso-2,6-diaminopimeloyl-D-alanyl-D-alanine synthetase | D-Alanyl-D-alanine + ATP + UDP-N-acetylmuramoyl-L-alanyl-D-gamma-glutamyl-meso-2,6-diaminopimelate → ADP + H+ + phosphate + UDP-N-acetylmuramoyl-L-alanyl-D-glutamyl-meso-2,6-diaminopimeloyl-D-alanyl-D-alanine | cytosol | 6.3.2.15 | - | -
UDCPDPS: Undecaprenyl diphosphate synthase | Farnesyl diphosphate + 8 Isopentenyl diphosphate → 8 Diphosphate + Undecaprenyl diphosphate | cytosol | 2.5.1.31 | OIK_RS06060 | -

Genes: OIK_RS10685, OIK_RS10300, OIK_RS10295, OIK_RS10315, OIK_RS10310, OIK_RS10305, 1138904.3.2215_5_4.peg, OIK_RS10125, OIK_RS11720, OIK_RS15085, OIK_RS10515, OIK_RS06960, OIK_RS17125, OIK_RS12590, 1138904.3.608_3.peg, 1138904.3.85_3.peg, OIK_RS10710, OIK_RS10740, OIK_RS16575, OIK_RS10735, OIK_RS10525, OIK_RS10520, OIK_RS05545, OIK_RS07705, OIK_RS12245, OIK_RS06060